Lysine biosynthesis - Thalassolituus oleivorans R6-15
KEGG pathway tor00300
Organism: Thalassolituus oleivorans R6-15 (Prokaryotes > Bacteria > other Gammaproteobacteria > Thalassolituus)
The steps and any description are KEGG's general ones. This genome's genes are matched to them by orthology.
Class: Metabolism > Amino acid metabolism

[Lysine biosynthesis, succinyl-DAP pathway, aspartate => lysine (module M00016, complete in this genome)]
1) L-Aspartate => 4-Phospho-L-aspartate. ATP + L-Aspartate <=> ADP + 4-Phospho-L-aspartate (R00480, EC 2.7.2.4). Catalysed by aspartate kinase: R615_14635, R615_16555.
2) 4-Phospho-L-aspartate => L-Aspartate 4-semialdehyde. L-Aspartate 4-semialdehyde + Orthophosphate + NADP+ <=> 4-Phospho-L-aspartate + NADPH + H+ (R02291, EC 1.2.1.11). Catalysed by aspartate-semialdehyde dehydrogenase: R615_09865.
3) L-Aspartate 4-semialdehyde => (2S,4S)-4-Hydroxy-2,3,4,5-tetrahydrodipicolinate. L-Aspartate 4-semialdehyde + Pyruvate <=> (2S,4S)-4-Hydroxy-2,3,4,5-tetrahydrodipicolinate + H2O (R10147, EC 4.3.3.7). Catalysed by 4-hydroxy-tetrahydrodipicolinate synthase: R615_07020.
4) (2S,4S)-4-Hydroxy-2,3,4,5-tetrahydrodipicolinate => 2,3,4,5-Tetrahydrodipicolinate. 2,3,4,5-Tetrahydrodipicolinate + NAD+ + H2O <=> (2S,4S)-4-Hydroxy-2,3,4,5-tetrahydrodipicolinate + NADH + H+ (R04198, EC 1.17.1.8). Catalysed by 4-hydroxy-tetrahydrodipicolinate reductase: R615_03950. Alternatively: 2,3,4,5-Tetrahydrodipicolinate + NADP+ + H2O <=> (2S,4S)-4-Hydroxy-2,3,4,5-tetrahydrodipicolinate + NADPH + H+ (R04199, EC 1.17.1.8). Catalysed by 4-hydroxy-tetrahydrodipicolinate reductase: R615_03950.
5) 2,3,4,5-Tetrahydrodipicolinate => N-Succinyl-2-L-amino-6-oxoheptanedioate. Succinyl-CoA + 2,3,4,5-Tetrahydrodipicolinate + H2O <=> CoA + N-Succinyl-2-L-amino-6-oxoheptanedioate (R04365, EC 2.3.1.117). Catalysed by 2,3,4,5-tetrahydropyridine-2,6-dicarboxylate N-succinyltransferase: R615_05885.
6) N-Succinyl-2-L-amino-6-oxoheptanedioate <=> N-Succinyl-LL-2,6-diaminoheptanedioate. N-Succinyl-LL-2,6-diaminoheptanedioate + 2-Oxoglutarate <=> N-Succinyl-2-L-amino-6-oxoheptanedioate + L-Glutamate (R04475, EC 2.6.1.17). Catalysed by acetylornithine/N-succinyldiaminopimelate aminotransferase: R615_05375; N-succinyldiaminopimelate aminotransferase: R615_15365.
7) N-Succinyl-LL-2,6-diaminoheptanedioate => LL-2,6-Diaminoheptanedioate. N-Succinyl-LL-2,6-diaminoheptanedioate + H2O <=> Succinate + LL-2,6-Diaminoheptanedioate (R02734, EC 3.5.1.18). Catalysed by succinyl-diaminopimelate desuccinylase: R615_10815.
8) LL-2,6-Diaminoheptanedioate <=> meso-2,6-Diaminoheptanedioate (R02735, EC 5.1.1.7). Catalysed by diaminopimelate epimerase: dapF (R615_01185).
9) meso-2,6-Diaminoheptanedioate => L-Lysine. meso-2,6-Diaminoheptanedioate <=> L-Lysine + CO2 (R00451, EC 4.1.1.20). Catalysed by diaminopimelate decarboxylase: R615_01190.

[Further reactions]
  meso-2,6-Diaminoheptanedioate => UDP-N-acetylmuramoyl-L-alanyl-gamma-D-glutamyl-meso-2,6-diaminopimelate. ATP + UDP-N-acetylmuramoyl-L-alanyl-D-glutamate + meso-2,6-Diaminoheptanedioate <=> ADP + Orthophosphate + UDP-N-acetylmuramoyl-L-alanyl-gamma-D-glutamyl-meso-2,6-diaminopimelate (R02788, EC 6.3.2.13). Catalysed by UDP-N-acetylmuramoyl-L-alanyl-D-glutamate--2,6-diaminopimelate ligase: R615_13425.
  UDP-N-acetylmuramoyl-L-alanyl-gamma-D-glutamyl-meso-2,6-diaminopimelate => UDP-N-acetylmuramoyl-L-alanyl-D-glutamyl-6-carboxy-L-lysyl-D-alanyl-D-alanine. ATP + UDP-N-acetylmuramoyl-L-alanyl-gamma-D-glutamyl-meso-2,6-diaminopimelate + D-Alanyl-D-alanine <=> ADP + Orthophosphate + UDP-N-acetylmuramoyl-L-alanyl-D-glutamyl-6-carboxy-L-lysyl-D-alanyl-D-alanine (R04617, EC 6.3.2.10). Catalysed by UDP-N-acetylmuramoyl-tripeptide--D-alanyl-D-alanine ligase: R615_13420.
  L-Homoserine <=> L-Aspartate 4-semialdehyde. L-Homoserine + NAD+ <=> L-Aspartate 4-semialdehyde + NADH + H+ (R01773, EC 1.1.1.3). Catalysed by homoserine dehydrogenase: R615_05665.
  L-Homoserine <=> L-Aspartate 4-semialdehyde. L-Homoserine + NADP+ <=> L-Aspartate 4-semialdehyde + NADPH + H+ (R01775, EC 1.1.1.3). Catalysed by homoserine dehydrogenase: R615_05665.

[Modules complete in this genome]
  Lysine biosynthesis, succinyl-DAP pathway, aspartate => lysine (M00016)
